Pathway: Tryptophan metabolism - Bordetella bronchiseptica MO149
KEGG pathway bbm00380
Organism: Bordetella bronchiseptica MO149 (Prokaryotes > Bacteria > Betaproteobacteria > Bordetella)
Genes are placed on KEGG's reference pathway by orthology. The organism may not use every step.
Class: Metabolism > Amino acid metabolism

Reactions
L-Tryptophan => L-Formylkynurenine. L-Tryptophan + Oxygen <=> L-Formylkynurenine (R00678, EC 1.13.11.11). Catalysed by tryptophan 2,3-dioxygenase: BN115_1891.
L-Formylkynurenine => L-Kynurenine. L-Formylkynurenine + H2O <=> Formate + L-Kynurenine (R01959, EC 3.5.1.9). Catalysed by arylformamidase: BN115_4099; arylformamidase: BN115_1892.
3-Hydroxy-L-kynurenine => 3-Hydroxyanthranilate. 3-Hydroxy-L-kynurenine + H2O <=> 3-Hydroxyanthranilate + L-Alanine (R02668, EC 3.7.1.3). Catalysed by kynureninase: BN115_0231.
3-Hydroxyanthranilate => Cinnavalininate. 2 3-Hydroxyanthranilate + 4 Oxygen <=> Cinnavalininate + 2 Superoxide + 2 Hydrogen peroxide + 2 H+ (R02670, EC 1.11.1.6). Catalysed by catalase: katA (BN115_4650).
Indole-3-acetaldehyde => Indole-3-acetate. Indole-3-acetaldehyde + NAD+ + H2O <=> Indole-3-acetate + NADH + H+ (R02678, EC 1.2.1.3). Catalysed by aldehyde dehydrogenase (NAD+): BN115_4622, BN115_0718.
(Indol-3-yl)acetamide => Indole-3-acetate. (Indol-3-yl)acetamide + H2O <=> Indole-3-acetate + Ammonia (R03096, EC 3.5.1.4, 3.5.1.-). Catalysed by amidase: BN115_4641, BN115_3800, BN115_2629, BN115_1769, BN115_0612; indoleacetamide hydrolase: BN115_3711.
3-Indoleacetonitrile => Indole-3-acetate. 3-Indoleacetonitrile + 2 H2O <=> Indole-3-acetate + Ammonia (R03093, EC 3.5.5.1). Catalysed by nitrilase: BN115_1062.
L-Formylkynurenine => Formylanthranilate. L-Formylkynurenine + H2O <=> Formylanthranilate + L-Alanine (R03936, EC 3.7.1.3). Catalysed by kynureninase: BN115_0231.
Formylanthranilate => Anthranilate. Formylanthranilate + H2O <=> Formate + Anthranilate (R00988, EC 3.5.1.9). Catalysed by arylformamidase: BN115_4099; arylformamidase: BN115_1892.
L-Kynurenine => Anthranilate. L-Kynurenine + H2O <=> Anthranilate + L-Alanine (R00987, EC 3.7.1.3). Catalysed by kynureninase: BN115_0231.
2-Oxoadipate => Glutaryl-CoA. 2-Oxoadipate + CoA + NAD+ <=> Glutaryl-CoA + CO2 + NADH + H+ (R01933, EC 1.2.1.-). Catalysed by dihydrolipoyl dehydrogenase: lpdA (BN115_4370), odhL (BN115_3338), BN115_2138, lpdA (BN115_2584); 2-oxoglutarate dehydrogenase E2 component (dihydrolipoamide succinyltransferase): odhB (BN115_3339).
Glutaryl-CoA => Crotonoyl-CoA. Glutaryl-CoA + Electron-transferring flavoprotein <=> Crotonoyl-CoA + Reduced electron-transferring flavoprotein + CO2 (R02488, EC 1.3.8.6). Catalysed by glutaryl-CoA dehydrogenase: gcdH (BN115_0637), gcdH (BN115_1385).
Crotonoyl-CoA => (S)-3-Hydroxybutanoyl-CoA. (S)-3-Hydroxybutanoyl-CoA <=> Crotonoyl-CoA + H2O (R03026, EC 4.2.1.17). Catalysed by enoyl-CoA hydratase: BN115_4290; 3-hydroxyacyl-CoA dehydrogenase / enoyl-CoA hydratase / 3-hydroxybutyryl-CoA epimerase: BN115_1696.
(S)-3-Hydroxybutanoyl-CoA => Acetoacetyl-CoA. (S)-3-Hydroxybutanoyl-CoA + NAD+ <=> Acetoacetyl-CoA + NADH + H+ (R01975, EC 1.1.1.35). Catalysed by 3-hydroxyacyl-CoA dehydrogenase / enoyl-CoA hydratase / 3-hydroxybutyryl-CoA epimerase: BN115_1696.
Acetoacetyl-CoA => Acetyl-CoA. 2 Acetyl-CoA <=> CoA + Acetoacetyl-CoA (R00238, EC 2.3.1.16, 2.3.1.9). Catalysed by acetyl-CoA C-acetyltransferase: BN115_4604, BN115_3932, BN115_0639, BN115_1787, BN115_2011, BN115_0587, BN115_1697, BN115_2369, BN115_3270, BN115_0521, BN115_0551.
5-Hydroxy-N-formylkynurenine => 5-Hydroxykynurenine. 5-Hydroxy-N-formylkynurenine + H2O <=> 5-Hydroxykynurenine + Formate (R04911, EC 3.5.1.9). Catalysed by arylformamidase: BN115_4099; arylformamidase: BN115_1892.
5-Hydroxyindoleacetaldehyde => 5-Hydroxyindoleacetate. 5-Hydroxyindoleacetaldehyde + NAD+ + H2O <=> 5-Hydroxyindoleacetate + H+ + NADH (R04903, EC 1.2.1.3). Catalysed by aldehyde dehydrogenase (NAD+): BN115_4622, BN115_0718.
